Biosynthesis of amino acids - Candidatus Kinetoplastidibacterium stringomonadis
KEGG pathway kon01230
Organism: Candidatus Kinetoplastidibacterium stringomonadis (Prokaryotes > Bacteria > Betaproteobacteria > Kinetoplastidibacterium)
Genes are placed on KEGG's reference pathway by orthology. The organism may not use every step.
Class: Pathway map

Lysine biosynthesis, succinyl-DAP pathway, aspartate => lysine (module M00016, complete in this genome):
Step 1: L-Aspartate => 4-Phospho-L-aspartate. ATP + L-Aspartate <=> ADP + 4-Phospho-L-aspartate (R00480, EC 2.7.2.4). Catalysed by aspartate kinase: CONE_0384.
Step 2: 4-Phospho-L-aspartate => L-Aspartate 4-semialdehyde. L-Aspartate 4-semialdehyde + Orthophosphate + NADP+ <=> 4-Phospho-L-aspartate + NADPH + H+ (R02291, EC 1.2.1.11). Catalysed by aspartate-semialdehyde dehydrogenase: CONE_0439.
Step 3: L-Aspartate 4-semialdehyde => (2S,4S)-4-Hydroxy-2,3,4,5-tetrahydrodipicolinate. L-Aspartate 4-semialdehyde + Pyruvate <=> (2S,4S)-4-Hydroxy-2,3,4,5-tetrahydrodipicolinate + H2O (R10147, EC 4.3.3.7). Catalysed by 4-hydroxy-tetrahydrodipicolinate synthase: CONE_0371.
Step 4: (2S,4S)-4-Hydroxy-2,3,4,5-tetrahydrodipicolinate => 2,3,4,5-Tetrahydrodipicolinate. 2,3,4,5-Tetrahydrodipicolinate + NAD+ + H2O <=> (2S,4S)-4-Hydroxy-2,3,4,5-tetrahydrodipicolinate + NADH + H+ (R04198, EC 1.17.1.8). Catalysed by 4-hydroxy-tetrahydrodipicolinate reductase: CONE_0794. Alternatively: 2,3,4,5-Tetrahydrodipicolinate + NADP+ + H2O <=> (2S,4S)-4-Hydroxy-2,3,4,5-tetrahydrodipicolinate + NADPH + H+ (R04199, EC 1.17.1.8). Catalysed by 4-hydroxy-tetrahydrodipicolinate reductase: CONE_0794.
Step 5: 2,3,4,5-Tetrahydrodipicolinate => N-Succinyl-2-L-amino-6-oxoheptanedioate. Succinyl-CoA + 2,3,4,5-Tetrahydrodipicolinate + H2O <=> CoA + N-Succinyl-2-L-amino-6-oxoheptanedioate (R04365, EC 2.3.1.117). Catalysed by 2,3,4,5-tetrahydropyridine-2,6-dicarboxylate N-succinyltransferase: CONE_0456.
Step 6: N-Succinyl-2-L-amino-6-oxoheptanedioate => N-Succinyl-LL-2,6-diaminoheptanedioate. N-Succinyl-LL-2,6-diaminoheptanedioate + 2-Oxoglutarate <=> N-Succinyl-2-L-amino-6-oxoheptanedioate + L-Glutamate (R04475, EC 2.6.1.17). Catalysed by acetylornithine/N-succinyldiaminopimelate aminotransferase: CONE_0208; N-succinyldiaminopimelate aminotransferase: CONE_0458.
Step 7: N-Succinyl-LL-2,6-diaminoheptanedioate => LL-2,6-Diaminoheptanedioate. N-Succinyl-LL-2,6-diaminoheptanedioate + H2O <=> Succinate + LL-2,6-Diaminoheptanedioate (R02734, EC 3.5.1.18). Catalysed by succinyl-diaminopimelate desuccinylase: CONE_0455.
Step 8: LL-2,6-Diaminoheptanedioate <=> meso-2,6-Diaminoheptanedioate (R02735, EC 5.1.1.7). Catalysed by diaminopimelate epimerase: CONE_0116.
Step 9: meso-2,6-Diaminoheptanedioate => L-Lysine. meso-2,6-Diaminoheptanedioate <=> L-Lysine + CO2 (R00451, EC 4.1.1.20). Catalysed by diaminopimelate decarboxylase: CONE_0143.

Histidine biosynthesis, PRPP => histidine (module M00026, complete in this genome):
Step 1: 5-Phospho-alpha-D-ribose 1-diphosphate => 1-(5-Phospho-D-ribosyl)-ATP. 1-(5-Phospho-D-ribosyl)-ATP + Diphosphate <=> ATP + 5-Phospho-alpha-D-ribose 1-diphosphate (R01071, EC 2.4.2.17). Catalysed by ATP phosphoribosyltransferase: CONE_0228.
Step 2: 1-(5-Phospho-D-ribosyl)-ATP => Phosphoribosyl-AMP. 1-(5-Phospho-D-ribosyl)-ATP + H2O <=> Phosphoribosyl-AMP + Diphosphate (R04035, EC 3.6.1.31). Catalysed by phosphoribosyl-ATP pyrophosphohydrolase: CONE_0220.
Step 3: Phosphoribosyl-AMP => 5-(5-Phospho-D-ribosylaminoformimino)-1-(5-phosphoribosyl)-imidazole-4-carboxamide. Phosphoribosyl-AMP + H2O <=> 5-(5-Phospho-D-ribosylaminoformimino)-1-(5-phosphoribosyl)-imidazole-4-carboxamide (R04037, EC 3.5.4.19). Catalysed by phosphoribosyl-AMP cyclohydrolase: CONE_0221.
Step 4: 5-(5-Phospho-D-ribosylaminoformimino)-1-(5-phosphoribosyl)-imidazole-4-carboxamide <=> N-(5'-Phospho-D-1'-ribulosylformimino)-5-amino-1-(5''-phospho-D-ribosyl)-4-imidazolecarboxamide (R04640, EC 5.3.1.16). Catalysed by phosphoribosylformimino-5-aminoimidazole carboxamide ribotide isomerase: CONE_0223.
Step 5: N-(5'-Phospho-D-1'-ribulosylformimino)-5-amino-1-(5''-phospho-D-ribosyl)-4-imidazolecarboxamide => D-erythro-1-(Imidazol-4-yl)glycerol 3-phosphate. N-(5'-Phospho-D-1'-ribulosylformimino)-5-amino-1-(5''-phospho-D-ribosyl)-4-imidazolecarboxamide + L-Glutamine <=> D-erythro-1-(Imidazol-4-yl)glycerol 3-phosphate + 1-(5'-Phosphoribosyl)-5-amino-4-imidazolecarboxamide + L-Glutamate (R04558, EC 4.3.2.10). Catalysed by imidazole glycerol-phosphate synthase subunit HisF: CONE_0222; imidazole glycerol-phosphate synthase subunit HisH: CONE_0224.
Step 6: D-erythro-1-(Imidazol-4-yl)glycerol 3-phosphate => 3-(Imidazol-4-yl)-2-oxopropyl phosphate. D-erythro-1-(Imidazol-4-yl)glycerol 3-phosphate <=> 3-(Imidazol-4-yl)-2-oxopropyl phosphate + H2O (R03457, EC 4.2.1.19). Catalysed by imidazoleglycerol-phosphate dehydratase: CONE_0225.
Step 7: 3-(Imidazol-4-yl)-2-oxopropyl phosphate => L-Histidinol phosphate. L-Histidinol phosphate + 2-Oxoglutarate <=> 3-(Imidazol-4-yl)-2-oxopropyl phosphate + L-Glutamate (R03243, EC 2.6.1.9). Catalysed by histidinol-phosphate aminotransferase: CONE_0226, CONE_0671.
Step 8: L-Histidinol phosphate => L-Histidinol. L-Histidinol phosphate + H2O <=> L-Histidinol + Orthophosphate (R03013, EC 3.1.3.15). Catalysed by histidinol-phosphatase: CONE_0825.
Step 9: L-Histidinol => L-Histidinal. L-Histidinol + NAD+ <=> L-Histidinal + NADH + H+ (R03012, EC 1.1.1.23). Catalysed by histidinol dehydrogenase: CONE_0227.
Step 10: L-Histidinal => L-Histidine. L-Histidinal + H2O + NAD+ <=> L-Histidine + NADH + H+ (R01163, EC 1.1.1.23). Catalysed by histidinol dehydrogenase: CONE_0227.

Shikimate pathway, phosphoenolpyruvate + erythrose-4P => chorismate (module M00022, complete in this genome):
Step 1: Phosphoenolpyruvate + D-Erythrose 4-phosphate => 2-Dehydro-3-deoxy-D-arabino-heptonate 7-phosphate. Phosphoenolpyruvate + D-Erythrose 4-phosphate + H2O <=> 2-Dehydro-3-deoxy-D-arabino-heptonate 7-phosphate + Orthophosphate (R01826, EC 2.5.1.54). Catalysed by 3-deoxy-7-phosphoheptulonate synthase: CONE_0593.
Step 2: 2-Dehydro-3-deoxy-D-arabino-heptonate 7-phosphate => 3-Dehydroquinate. 2-Dehydro-3-deoxy-D-arabino-heptonate 7-phosphate <=> 3-Dehydroquinate + Orthophosphate (R03083, EC 4.2.3.4). Catalysed by 3-dehydroquinate synthase: CONE_0136.
Step 3: 3-Dehydroquinate => 3-Dehydroshikimate. 3-Dehydroquinate <=> 3-Dehydroshikimate + H2O (R03084, EC 4.2.1.10). Catalysed by 3-dehydroquinate dehydratase II: CONE_0045.
Step 4: 3-Dehydroshikimate => Shikimate. Shikimate + NADP+ <=> 3-Dehydroshikimate + NADPH + H+ (R02413, EC 1.1.1.25). Catalysed by shikimate dehydrogenase: CONE_0048.
Step 5: Shikimate => Shikimate 3-phosphate. ATP + Shikimate <=> ADP + Shikimate 3-phosphate (R02412, EC 2.7.1.71). Catalysed by shikimate kinase: CONE_0137; shikimate kinase / 3-dehydroquinate synthase: CONE_0136.
Step 6: Shikimate 3-phosphate => 5-O-(1-Carboxyvinyl)-3-phosphoshikimate. Phosphoenolpyruvate + Shikimate 3-phosphate <=> Orthophosphate + 5-O-(1-Carboxyvinyl)-3-phosphoshikimate (R03460, EC 2.5.1.19). Catalysed by 3-phosphoshikimate 1-carboxyvinyltransferase: CONE_0669.
Step 7: 5-O-(1-Carboxyvinyl)-3-phosphoshikimate => Chorismate. 5-O-(1-Carboxyvinyl)-3-phosphoshikimate <=> Chorismate + Orthophosphate (R01714, EC 4.2.3.5). Catalysed by chorismate synthase: CONE_0434.

Tryptophan biosynthesis, chorismate => tryptophan (module M00023, complete in this genome):
Step 1: Chorismate => Anthranilate. Chorismate + Ammonia <=> Anthranilate + Pyruvate + H2O (R00985, EC 4.1.3.27). Catalysed by anthranilate synthase component I: CONE_0252; anthranilate synthase component II: CONE_0251. Alternatively: Chorismate + L-Glutamine <=> Anthranilate + Pyruvate + L-Glutamate (R00986, EC 4.1.3.27). Catalysed by anthranilate synthase component I: CONE_0252; anthranilate synthase component II: CONE_0251.
Step 2: Anthranilate => N-(5-Phospho-D-ribosyl)anthranilate. N-(5-Phospho-D-ribosyl)anthranilate + Diphosphate <=> Anthranilate + 5-Phospho-alpha-D-ribose 1-diphosphate (R01073, EC 2.4.2.18). Catalysed by anthranilate phosphoribosyltransferase: CONE_0250.
Step 3: N-(5-Phospho-D-ribosyl)anthranilate <=> 1-(2-Carboxyphenylamino)-1-deoxy-D-ribulose 5-phosphate (R03509, EC 5.3.1.24). Catalysed by phosphoribosylanthranilate isomerase: CONE_0441.
Step 4: 1-(2-Carboxyphenylamino)-1-deoxy-D-ribulose 5-phosphate => Indoleglycerol phosphate. 1-(2-Carboxyphenylamino)-1-deoxy-D-ribulose 5-phosphate <=> Indoleglycerol phosphate + CO2 + H2O (R03508, EC 4.1.1.48). Catalysed by indole-3-glycerol phosphate synthase: CONE_0249.
Step 5: Indoleglycerol phosphate => L-Tryptophan. L-Serine + Indoleglycerol phosphate <=> L-Tryptophan + D-Glyceraldehyde 3-phosphate + H2O (R02722, EC 4.2.1.20). Catalysed by tryptophan synthase alpha chain: CONE_0720; tryptophan synthase beta chain: CONE_0722.

Ornithine biosynthesis, glutamate => ornithine (module M00028, complete in this genome):
Step 1: L-Glutamate => N-Acetyl-L-glutamate. Acetyl-CoA + L-Glutamate <=> CoA + N-Acetyl-L-glutamate (R00259, EC 2.3.1.1). Catalysed by glutamate N-acetyltransferase / amino-acid N-acetyltransferase: CONE_0281.
Step 2: N-Acetyl-L-glutamate => N-Acetyl-L-glutamate 5-phosphate. ATP + N-Acetyl-L-glutamate <=> ADP + N-Acetyl-L-glutamate 5-phosphate (R02649, EC 2.7.2.8). Catalysed by acetylglutamate kinase: CONE_0088.
Step 3: N-Acetyl-L-glutamate 5-phosphate => N-Acetyl-L-glutamate 5-semialdehyde. N-Acetyl-L-glutamate 5-semialdehyde + Orthophosphate + NADP+ <=> N-Acetyl-L-glutamate 5-phosphate + NADPH + H+ (R03443, EC 1.2.1.38). Catalysed by N-acetyl-gamma-glutamyl-phosphate reductase: CONE_0032.
Step 4: N-Acetyl-L-glutamate 5-semialdehyde => N-Acetylornithine. N-Acetylornithine + 2-Oxoglutarate <=> N-Acetyl-L-glutamate 5-semialdehyde + L-Glutamate (R02283, EC 2.6.1.11). Catalysed by acetylornithine/N-succinyldiaminopimelate aminotransferase: CONE_0208.
Step 5: N-Acetylornithine => L-Ornithine. N-Acetylornithine + L-Glutamate <=> L-Ornithine + N-Acetyl-L-glutamate (R02282, EC 2.3.1.35). Catalysed by glutamate N-acetyltransferase / amino-acid N-acetyltransferase: CONE_0281.

Pentose phosphate pathway, non-oxidative phase, fructose-6P => ribose-5P (module M00007, complete in this genome):
Step 1: D-Fructose 6-phosphate + D-Glyceraldehyde 3-phosphate <=> D-Erythrose 4-phosphate + D-Xylulose 5-phosphate (R01067, EC 2.2.1.1). Catalysed by transketolase: CONE_0343.
Step 2: D-Erythrose 4-phosphate + D-Fructose 6-phosphate <=> Sedoheptulose 7-phosphate + D-Glyceraldehyde 3-phosphate. Sedoheptulose 7-phosphate + D-Glyceraldehyde 3-phosphate <=> D-Erythrose 4-phosphate + D-Fructose 6-phosphate (R08575, EC 2.2.1.2). Catalysed by transaldolase: CONE_0362.
Step 3: Sedoheptulose 7-phosphate + D-Glyceraldehyde 3-phosphate <=> D-Ribose 5-phosphate + D-Xylulose 5-phosphate (R01641, EC 2.2.1.1). Catalysed by transketolase: CONE_0343.
Step 4: D-Xylulose 5-phosphate <=> D-Ribulose 5-phosphate. D-Ribulose 5-phosphate <=> D-Xylulose 5-phosphate (R01529, EC 5.1.3.1). Catalysed by ribulose-phosphate 3-epimerase: CONE_0253.
Step 5: D-Ribulose 5-phosphate <=> D-Ribose 5-phosphate. D-Ribose 5-phosphate <=> D-Ribulose 5-phosphate (R01056, EC 5.3.1.6). Catalysed by ribose 5-phosphate isomerase A: CONE_0409.

Phenylalanine biosynthesis, chorismate => phenylpyruvate => phenylalanine (module M00024, complete in this genome):
Step 1: Chorismate <=> Prephenate (R01715, EC 5.4.99.5). Catalysed by chorismate mutase / prephenate dehydratase: CONE_0672.
Step 2: Prephenate => Phenylpyruvate. Prephenate <=> Phenylpyruvate + H2O + CO2 (R01373, EC 4.2.1.51). Catalysed by chorismate mutase / prephenate dehydratase: CONE_0672.
Step 3: Phenylpyruvate => L-Phenylalanine. L-Phenylalanine + 2-Oxoglutarate <=> Phenylpyruvate + L-Glutamate (R00694, EC 2.6.1.57, 2.6.1.9). Catalysed by histidinol-phosphate aminotransferase: CONE_0226, CONE_0671; aromatic-amino-acid transaminase: CONE_0466.

Tyrosine biosynthesis, chorismate => HPP => tyrosine (module M00025, complete in this genome):
Step 1: Chorismate => Prephenate. Reaction R01715 (CONE_0672), as in step 1 of module M00024.
Step 2: Prephenate => 3-(4-Hydroxyphenyl)pyruvate. Prephenate + NAD+ <=> 3-(4-Hydroxyphenyl)pyruvate + CO2 + NADH + H+ (R01728, EC 1.3.1.12). Catalysed by prephenate dehydrogenase: CONE_0670.
Step 3: 3-(4-Hydroxyphenyl)pyruvate => L-Tyrosine. L-Tyrosine + 2-Oxoglutarate <=> 3-(4-Hydroxyphenyl)pyruvate + L-Glutamate (R00734, EC 2.6.1.57, 2.6.1.9). Catalysed by histidinol-phosphate aminotransferase: CONE_0226, CONE_0671; aromatic-amino-acid transaminase: CONE_0466.

Valine/isoleucine biosynthesis, pyruvate => valine / 2-oxobutanoate => isoleucine (module M00019, partly present):
Step 1: Pyruvate => (S)-2-Acetolactate. (S)-2-Acetolactate + CO2 <=> 2 Pyruvate (R00226, EC 2.2.1.6). Catalysed by acetolactate synthase I/II/III large subunit: CONE_0772; acetolactate synthase I/III small subunit: CONE_0771.
Step 2: (S)-2-Acetolactate <=> 3-Hydroxy-3-methyl-2-oxobutanoic acid (R05071, EC 1.1.1.86). Catalysed by ketol-acid reductoisomerase: CONE_0770.
Step 3: 3-Hydroxy-3-methyl-2-oxobutanoic acid => (R)-2,3-Dihydroxy-3-methylbutanoate. (R)-2,3-Dihydroxy-3-methylbutanoate + NADP+ <=> 3-Hydroxy-3-methyl-2-oxobutanoic acid + NADPH + H+ (R04440, EC 1.1.1.86). Catalysed by ketol-acid reductoisomerase: CONE_0770.
Alternative to steps 2-3: (S)-2-Acetolactate => (R)-2,3-Dihydroxy-3-methylbutanoate. (R)-2,3-Dihydroxy-3-methylbutanoate + NADP+ <=> (S)-2-Acetolactate + NADPH + H+ (R04439, EC 1.1.1.86). Catalysed by ketol-acid reductoisomerase: CONE_0770.
Step 4: (R)-2,3-Dihydroxy-3-methylbutanoate => 3-Methyl-2-oxobutanoic acid. (R)-2,3-Dihydroxy-3-methylbutanoate <=> 3-Methyl-2-oxobutanoic acid + H2O (R04441, EC 4.2.1.9). Catalysed by dihydroxy-acid dehydratase: CONE_0291.
Step 5: 3-Methyl-2-oxobutanoic acid <=> L-Valine. Reaction R01214. No gene is listed for this step.
Step 6: New starting compound: 2-Oxobutanoate => (S)-2-Aceto-2-hydroxybutanoate. Pyruvate + 2-Oxobutanoate <=> (S)-2-Aceto-2-hydroxybutanoate + CO2 (R08648, EC 2.2.1.6). Catalysed by acetolactate synthase I/II/III large subunit: CONE_0772; acetolactate synthase I/III small subunit: CONE_0771.
Step 7: (S)-2-Aceto-2-hydroxybutanoate <=> (R)-3-Hydroxy-3-methyl-2-oxopentanoate (R05069, EC 1.1.1.86). Catalysed by ketol-acid reductoisomerase: CONE_0770.
Step 8: (R)-3-Hydroxy-3-methyl-2-oxopentanoate => (R)-2,3-Dihydroxy-3-methylpentanoate. (R)-2,3-Dihydroxy-3-methylpentanoate + NADP+ <=> (R)-3-Hydroxy-3-methyl-2-oxopentanoate + NADPH + H+ (R05068, EC 1.1.1.86). Catalysed by ketol-acid reductoisomerase: CONE_0770.
Step 9: (R)-2,3-Dihydroxy-3-methylpentanoate => (S)-3-Methyl-2-oxopentanoic acid. (R)-2,3-Dihydroxy-3-methylpentanoate <=> (S)-3-Methyl-2-oxopentanoic acid + H2O (R05070, EC 4.2.1.9). Catalysed by dihydroxy-acid dehydratase: CONE_0291.
Step 10: (S)-3-Methyl-2-oxopentanoic acid <=> L-Isoleucine. Reaction R02199. No gene is listed for this step.

Glycolysis, core module involving three-carbon compounds (module M00002, partly present):
Step 1: Glycerone phosphate <=> D-Glyceraldehyde 3-phosphate. D-Glyceraldehyde 3-phosphate <=> Glycerone phosphate (R01015, EC 5.3.1.1). Catalysed by triosephosphate isomerase (TIM): CONE_0766.
Step 2: D-Glyceraldehyde 3-phosphate <=> 3-Phospho-D-glyceroyl phosphate. D-Glyceraldehyde 3-phosphate + Orthophosphate + NAD+ <=> 3-Phospho-D-glyceroyl phosphate + NADH + H+ (R01061, EC 1.2.1.12). Catalysed by glyceraldehyde 3-phosphate dehydrogenase (phosphorylating): CONE_0344.
Step 3: 3-Phospho-D-glyceroyl phosphate <=> 3-Phospho-D-glycerate. ATP + 3-Phospho-D-glycerate <=> ADP + 3-Phospho-D-glyceroyl phosphate (R01512, EC 2.7.2.3). Catalysed by phosphoglycerate kinase: CONE_0345.
Step 4: 3-Phospho-D-glycerate <=> 2-Phospho-D-glycerate. 2-Phospho-D-glycerate <=> 3-Phospho-D-glycerate (R01518, EC 5.4.2.11). Catalysed by 2,3-bisphosphoglycerate-dependent phosphoglycerate mutase: CONE_0065.
Step 5: 2-Phospho-D-glycerate <=> Phosphoenolpyruvate. 2-Phospho-D-glycerate <=> Phosphoenolpyruvate + H2O (R00658, EC 4.2.1.11). Catalysed by enolase 1/2/3: CONE_0685.
Step 6: Phosphoenolpyruvate => Pyruvate. Reaction R00200. No gene is listed for this step.

Threonine biosynthesis, aspartate => homoserine => threonine (module M00018, partly present):
Step 1: L-Aspartate => 4-Phospho-L-aspartate. Reaction R00480 (CONE_0384), as in step 1 of module M00016.
Step 2: 4-Phospho-L-aspartate => L-Aspartate 4-semialdehyde. Reaction R02291 (CONE_0439), as in step 2 of module M00016.
Step 3: L-Aspartate 4-semialdehyde => L-Homoserine. L-Homoserine + NAD+ <=> L-Aspartate 4-semialdehyde + NADH + H+ (R01773, EC 1.1.1.3). Catalysed by homoserine dehydrogenase: CONE_0599. Alternatively: L-Homoserine + NADP+ <=> L-Aspartate 4-semialdehyde + NADPH + H+ (R01775, EC 1.1.1.3). Catalysed by homoserine dehydrogenase: CONE_0599.
Step 4: L-Homoserine => O-Phospho-L-homoserine. Reaction R01771. No gene is listed for this step.
Step 5: O-Phospho-L-homoserine => L-Threonine. Reaction R01466. No gene is listed for this step.

Isoleucine biosynthesis, pyruvate => 2-oxobutanoate (module M00535, partly present):
Step 1: Pyruvate => (R)-2-Methylmalate. Reaction R07399. No gene is listed for this step.
Step 2: (R)-2-Methylmalate => 2-Methylmaleate. (R)-2-Methylmalate <=> 2-Methylmaleate + H2O (R03896, EC 4.2.1.35). Catalysed by 3-isopropylmalate/(R)-2-methylmalate dehydratase large subunit: CONE_0436; 3-isopropylmalate/(R)-2-methylmalate dehydratase small subunit: CONE_0437.
Step 3: 2-Methylmaleate => D-erythro-3-Methylmalate. 2-Methylmaleate + H2O <=> D-erythro-3-Methylmalate (R03898, EC 4.2.1.35). Catalysed by 3-isopropylmalate/(R)-2-methylmalate dehydratase large subunit: CONE_0436; 3-isopropylmalate/(R)-2-methylmalate dehydratase small subunit: CONE_0437.
Step 4: D-erythro-3-Methylmalate => 2-Oxobutanoate. 2-Oxobutanoate + CO2 + NADH + H+ <=> D-erythro-3-Methylmalate + NAD+ (R00994, EC 1.1.1.85). Catalysed by 3-isopropylmalate dehydrogenase: CONE_0438.

Further reactions:
L-Threonine => 2-Oxobutanoate. L-Threonine <=> 2-Oxobutanoate + Ammonia (R00996, EC 4.3.1.19). Catalysed by threonine dehydratase: CONE_0076.
L-Methionine => S-Adenosyl-L-methionine. Orthophosphate + Diphosphate + S-Adenosyl-L-methionine <=> ATP + L-Methionine + H2O (R00177, EC 2.5.1.6). Catalysed by S-adenosylmethionine synthetase: CONE_0113.
Carbamoyl phosphate + L-Ornithine => L-Citrulline. Carbamoyl phosphate + L-Ornithine <=> Orthophosphate + L-Citrulline (R01398, EC 2.1.3.3). Catalysed by ornithine carbamoyltransferase: CONE_0586.
D-Fructose 1,6-bisphosphate <=> D-Glyceraldehyde 3-phosphate. D-Fructose 1,6-bisphosphate <=> Glycerone phosphate + D-Glyceraldehyde 3-phosphate (R01068, EC 4.1.2.13). Catalysed by fructose-bisphosphate aldolase, class II: CONE_0348.
3-Phosphonooxypyruvate <=> O-Phospho-L-serine. O-Phospho-L-serine + 2-Oxoglutarate <=> 3-Phosphonooxypyruvate + L-Glutamate (R04173, EC 2.6.1.52). Catalysed by phosphoserine aminotransferase: CONE_0673.
Prephenate => L-Arogenate. Oxaloacetate + L-Arogenate <=> L-Aspartate + Prephenate (R01731, EC 2.6.1.57). Catalysed by aromatic-amino-acid transaminase: CONE_0466.
L-Arogenate => L-Phenylalanine. L-Arogenate <=> L-Phenylalanine + H2O + CO2 (R00691, EC 4.2.1.51). Catalysed by chorismate mutase / prephenate dehydratase: CONE_0672.
D-Ribose 5-phosphate => 5-Phospho-alpha-D-ribose 1-diphosphate. ATP + D-Ribose 5-phosphate <=> AMP + 5-Phospho-alpha-D-ribose 1-diphosphate (R01049, EC 2.7.6.1). Catalysed by ribose-phosphate pyrophosphokinase: CONE_0312.
3-Methyl-2-oxobutanoic acid => alpha-Isopropylmalate. alpha-Isopropylmalate + CoA <=> Acetyl-CoA + 3-Methyl-2-oxobutanoic acid + H2O (R01213, EC 2.3.3.13). Catalysed by 2-isopropylmalate synthase: CONE_0211.
alpha-Isopropylmalate => (2R,3S)-3-Isopropylmalate. (2R,3S)-3-Isopropylmalate <=> alpha-Isopropylmalate (R10170, EC 4.2.1.33). Catalysed by 3-isopropylmalate/(R)-2-methylmalate dehydratase large subunit: CONE_0436; 3-isopropylmalate/(R)-2-methylmalate dehydratase small subunit: CONE_0437.
(2R,3S)-3-Isopropylmalate => 4-Methyl-2-oxopentanoate. (2R,3S)-3-Isopropylmalate + NAD+ <=> 4-Methyl-2-oxopentanoate + CO2 + NADH + H+ (R10052, EC 1.1.1.85). Catalysed by 3-isopropylmalate dehydrogenase: CONE_0438.
Glycine <=> L-Serine. 5,10-Methylenetetrahydrofolate + Glycine + H2O <=> Tetrahydrofolate + L-Serine (R00945, EC 2.1.2.1). Catalysed by glycine hydroxymethyltransferase: CONE_0028.
L-Serine => Pyruvate. L-Serine <=> Pyruvate + Ammonia (R00220, EC 4.3.1.19). Catalysed by threonine dehydratase: CONE_0076.
L-Histidinol => L-Histidine. L-Histidinol + 2 NAD+ + H2O <=> L-Histidine + 2 NADH + 2 H+ (R01158, EC 1.1.1.23). Catalysed by histidinol dehydrogenase: CONE_0227.

Modules complete in this genome:
Shikimate pathway, phosphoenolpyruvate + erythrose-4P => chorismate (M00022)
Tryptophan biosynthesis, chorismate => tryptophan (M00023)
Phenylalanine biosynthesis, chorismate => phenylpyruvate => phenylalanine (M00024)
Tyrosine biosynthesis, chorismate => HPP => tyrosine (M00025)
Histidine biosynthesis, PRPP => histidine (M00026)
Ornithine biosynthesis, glutamate => ornithine (M00028)
PRPP biosynthesis, ribose-5P => PRPP (M00005)
Pentose phosphate pathway, non-oxidative phase, fructose-6P => ribose-5P (M00007)
Lysine biosynthesis, succinyl-DAP pathway, aspartate => lysine (M00016)
Leucine biosynthesis, 2-oxoisovalerate => 2-oxoisocaproate (M00432)
